AGORA2 Pseudomonas stutzeri TS44: Pyruvate metabolism
Organism: Pseudomonas stutzeri TS44
11 reactions and 20 genes.
Reactions are grouped by the subsystem they have in other AGORA2 strains.

- Aminoacetaldehyde + H2O + NAD+ ⇌ Glycine + 2 H+ + NADH in the cytoplasm. aldehyde dehydrogenase (aminoacetaldehyde, nad[c]) (EC 1.2.1.3), encoded by YO5_RS17145 or YO5_RS01260 or YO5_RS19380 or YO5_RS16295.
- Acetyl-CoA + Carboxybiotin-carboxyl-carrier protein → Holocarboxylase (biotin covalent bound to Lys residue of apoC) + Malonyl-CoA in the cytoplasm. Acetyl-CoA:carbon-dioxide ligase (ADP-forming) (EC 6.4.1.2), encoded by YO5_RS16895 and YO5_RS06900.
- Acetate + ATP ⇌ Acetyl phosphate + ADP in the cytoplasm. acetate kinase (EC 2.7.2.1), encoded by YO5_RS04800.
- Acetyl-CoA + phosphate ⇌ Acetyl phosphate + CoA in the cytoplasm. phosphotransacetylase (EC 2.3.1.8), encoded by YO5_RS04805.
- CO2 + NADH + Succinyl-CoA → 2-Oxoglutarate + CoA + NAD+ in the cytoplasm. 2-Oxogluterate synthase (EC 1.2.4.2, 1.8.1.4, 2.3.1.61), encoded by YO5_RS06785 or YO5_RS06775 or YO5_RS06780.
- D-Glyceraldehyde + H+ + NADH ⇌ Glycerol + NAD+ in the cytoplasm. alcohol dehydrogenase (glycerol) (EC 1.1.1.1), encoded by YO5_RS10100 or YO5_RS01405 or YO5_RS00570 or YO5_RS18140.
- butanol + NAD+ ⇌ Butanal + H+ + NADH in the cytoplasm. alcohol dehydrogenase (butanol) (EC 1.1.1.-), encoded by YO5_RS18900 and unknown gene.
- L-malate + NADP+ → CO2 + NADPH + Pyruvate in the cytoplasm. Malic Enzyme (NADP) (EC 1.1.1.40), encoded by YO5_RS00295.
- H+ + Oxaloacetate + phosphate ⇌ CO2 + H2O + Phosphoenolpyruvate in the cytoplasm. phosphoenolpyruvate carboxylase, reversible (EC 4.1.1.31), encoded by YO5_RS12010.
- H2O + (R)-S-lactoylglutathionate(1-) → Reduced glutathione + H+ + D-lactate in the cytoplasm. Hydroxyacylglutathione Hydrolase (EC 3.1.2.6), encoded by YO5_RS07320.
- Reduced glutathione + methylglyoxal → (R)-S-lactoylglutathionate(1-) in the cytoplasm. Lactoylglutathione Lyase (EC 4.4.1.5), encoded by YO5_RS04430.